EMBL GEMs Pseudoflavonifractor capillosus ATCC 29799: Fatty Acid Metabolism
Organism: Pseudoflavonifractor capillosus ATCC 29799
3 reactions.
The model file names no subsystems; reactions are grouped by the subsystem or pathway that their identifiers have in BiGG, VMH, KEGG or MetaCyc, so a group may be only a fragment of its pathway.

1. Palmitoyl CoA desaturase  n C160CoA   n C161CoA (DESAT16), EC 1.14.19.1
   H+ + NADPH + O2 + Palmitoyl-CoA (n-C16:0CoA) → 2 H2O + Hexadecenoyl-CoA (n-C16:1CoA) + NADP+  (cytosol)

2. Stearoyl CoA desaturase  n C180CoA   n C181CoA (DESAT18), EC 1.14.19.1
   H+ + NADPH + O2 + Stearoyl-CoA (n-C18:0CoA) → 2 H2O + NADP+ + Octadecenoyl-CoA (n-C18:1CoA)  (cytosol)

3. FAO10
   ATP + 9 CoA + 7 FAD + 8 H2O + 8 NAD+ + Octadecenoate (n-C18:1) → 9 Acetyl-CoA + AMP + 7 FADH2 + 8 H+ + 8 NADH + Diphosphate  (cytosol)